One subsystem of Prevotella_SEED_model (itsamit/BovineGut), a genome-scale metabolic model of an organism or community that the file does not name: 79 reactions and 38 genes.
The model file names no subsystems; reactions are grouped by the subsystem or pathway that their identifiers have in BiGG, VMH, KEGG or MetaCyc, so a group may be only a fragment of its pathway.

- H+ [extracellular_0] + Adenosine [extracellular_0] <=> H+ [cytosol_0] + Adenosine [cytosol_0]. ADNt2r, encoded by fig|6666666.670881.peg.1127.
- H+ [extracellular_0] + Fumarate [extracellular_0] <=> H+ [cytosol_0] + Fumarate [cytosol_0]. Transport of dicarboxylates extracellular (EC 2.A.56.-.-), encoded by fig|6666666.670881.peg.1132.
- 2 H+ [cytosol_0] + H2 [cytosol_0] + Ubiquinone-8 [cytosol_0] => 2 H+ [extracellular_0] + Ubiquinol-8 [cytosol_0]. hydrogenase (ubiquinone-8: 2 protons) (EC 1.18.99.1), encoded by unknown genes and fig|6666666.670881.peg.1330 and unknown genes.
- Succinate [extracellular_0] + H+ [extracellular_0] <=> Succinate [cytosol_0] + H+ [cytosol_0]. Transport of succinate extracellular (EC 2.A.56.-.-), encoded by fig|6666666.670881.peg.1132.
- H2O [cytosol_0] + ATP [cytosol_0] + Pb [cytosol_0] => ADP [cytosol_0] + Phosphate [cytosol_0] + H+ [cytosol_0] + Pb [extracellular_0]. Lead (Pb+2) ABC transporter, encoded by fig|6666666.670881.peg.670 or fig|6666666.670881.peg.260.
- H+ [extracellular_0] + Deoxyuridine [extracellular_0] <=> H+ [cytosol_0] + Deoxyuridine [cytosol_0]. deoxyuridine transport in via proton symport, encoded by fig|6666666.670881.peg.1127.
- L-Proline [extracellular_0] + Na+ [extracellular_0] <=> L-Proline [cytosol_0] + Na+ [cytosol_0]. Na plus Proline L symporter, encoded by fig|6666666.670881.peg.1333.
- H2O [cytosol_0] + ATP [cytosol_0] + Cd2+ [cytosol_0] <=> ADP [cytosol_0] + Phosphate [cytosol_0] + H+ [cytosol_0] + Cd2+ [extracellular_0]. Cadmium translocating P type ATPase (EC 3.6.3.3, 3.6.3.46, 3.A.3.-.-), encoded by fig|6666666.670881.peg.260 or fig|6666666.670881.peg.670.
- H+ [extracellular_0] + Inosine [extracellular_0] <=> H+ [cytosol_0] + Inosine [cytosol_0]. INSt2r, encoded by fig|6666666.670881.peg.1127.
- H2O [cytosol_0] <=> H2O [extracellular_0]. H2Ot5, encoded by unknown gene.
- H+ [extracellular_0] + Cytidine [extracellular_0] <=> H+ [cytosol_0] + Cytidine [cytosol_0]. Transport of cytidine extracellular, encoded by fig|6666666.670881.peg.1127.
- H+ [extracellular_0] + Thymidine [extracellular_0] <=> H+ [cytosol_0] + Thymidine [cytosol_0]. Transport of thymidine extracellular, encoded by fig|6666666.670881.peg.1127.
- H+ [extracellular_0] + chromate [cytosol_0] <=> H+ [cytosol_0] + chromate [extracellular_0]. chromate transport out via proton antiport (EC 2.A.51.-.-), encoded by fig|6666666.670881.peg.2784 or fig|6666666.670881.peg.2785.
- NH3 [extracellular_0] <=> NH3 [cytosol_0]. Ammonia transport via diffusion, encoded by fig|6666666.670881.peg.2080.
- 0.5 O2 [cytosol_0] + 2.5 H+ [cytosol_0] + Ubiquinol-8 [cytosol_0] => H2O [cytosol_0] + 2.5 H+ [extracellular_0] + Ubiquinone-8 [cytosol_0]. cytochrome oxidase bo3 (ubiquinol-8: 2.5 protons), encoded by (fig|6666666.670881.peg.1330 and fig|6666666.670881.peg.1331) or unknown genes and fig|6666666.670881.peg.2549 and unknown gene).
- H+ [extracellular_0] + Deoxyadenosine [extracellular_0] <=> H+ [cytosol_0] + Deoxyadenosine [cytosol_0]. Transport of deoxyadenosine extracellular, encoded by fig|6666666.670881.peg.1127 and unknown gene.
- H+ [extracellular_0] + Uridine [extracellular_0] <=> H+ [cytosol_0] + Uridine [cytosol_0]. Uridine permease, encoded by fig|6666666.670881.peg.1127.
- H+ [extracellular_0] + Deoxycytidine [extracellular_0] <=> H+ [cytosol_0] + Deoxycytidine [cytosol_0]. Transport of deoxycytidine extracellular, encoded by fig|6666666.670881.peg.1127.
- Phosphoenolpyruvate [cytosol_0] + Dulcose [extracellular_0] <=> Pyruvate [cytosol_0] + Galactitol 1-phosphate [cytosol_0]. Galactitol transport via PEP:Pyr PTS, encoded by unknown genes and fig|6666666.670881.peg.1360 and unknown gene.
- H+ [extracellular_0] + Xylose [extracellular_0] <=> H+ [cytosol_0] + Xylose [cytosol_0]. D-xylose transport in via proton symport, encoded by fig|6666666.670881.peg.2719 or (unknown gene and fig|6666666.670881.peg.1709).
- L-Aspartate [extracellular_0] + H+ [extracellular_0] <=> L-Aspartate [cytosol_0] + H+ [cytosol_0]. Aspartate-H+ symport, encoded by unknown gene and fig|6666666.670881.peg.1132.
- H+ [extracellular_0] + Deoxyguanosine [extracellular_0] <=> H+ [cytosol_0] + Deoxyguanosine [cytosol_0]. deoxyguanosine transport in via proton symport, encoded by fig|6666666.670881.peg.1127.
- H+ [extracellular_0] + Glucuronate [extracellular_0] <=> H+ [cytosol_0] + Glucuronate [cytosol_0]. D glucuronate transport via proton symport reversible (EC 2.A.1.14.-), encoded by fig|6666666.670881.peg.1358.
- NADH [cytosol_0] + 4.5 H+ [cytosol_0] + Ubiquinone-8 [cytosol_0] <=> NAD [cytosol_0] + 3.5 H+ [extracellular_0] + Ubiquinol-8 [cytosol_0]. NADH dehydrogenase (ubiquinone-8 & 3.5 protons) (EC 1.6.5.3), encoded by fig|6666666.670881.peg.1810 and fig|6666666.670881.peg.1804 and fig|6666666.670881.peg.1808 and fig|6666666.670881.peg.1809 and fig|6666666.670881.peg.1802 and fig|6666666.670881.peg.1811 and fig|6666666.670881.peg.1807 and fig|6666666.670881.peg.1806 and unknown gene and fig|6666666.670881.peg.1803 and unknown gene and fig|6666666.670881.peg.1809 and fig|6666666.670881.peg.1805 and unknown gene.
- H+ [extracellular_0] + L-Asparagine [extracellular_0] <=> H+ [cytosol_0] + L-Asparagine [cytosol_0]. L-asparagine transport in via proton symport, encoded by fig|6666666.670881.peg.1132.
- H+ [extracellular_0] + Deoxyinosine [extracellular_0] <=> H+ [cytosol_0] + Deoxyinosine [cytosol_0]. deoxyinosine transport in via proton symport, encoded by fig|6666666.670881.peg.1127.
- H+ [extracellular_0] + D-Galacturonate [extracellular_0] <=> H+ [cytosol_0] + D-Galacturonate [cytosol_0]. D galacturonate transport via proton symport reversible (EC 2.A.1.14.-), encoded by fig|6666666.670881.peg.1358.
- H+ [extracellular_0] + Galactose [extracellular_0] <=> H+ [cytosol_0] + Galactose [cytosol_0]. D-galactose transport in via proton symport, encoded by fig|6666666.670881.peg.2163.
- H2O [cytosol_0] + ATP [cytosol_0] + Mg [extracellular_0] <=> ADP [cytosol_0] + Phosphate [cytosol_0] + H+ [cytosol_0] + Mg [cytosol_0]. Mg2 plus importing ATPase (EC 3.6.3.2, 7.2.2.m), encoded by unknown gene.
- H+ [extracellular_0] + L-Lactate [extracellular_0] <=> H+ [cytosol_0] + L-Lactate [cytosol_0]. L-lactate reversible transport via proton symport, encoded by fig|6666666.670881.peg.1689.
- H2O [cytosol_0] + ATP [cytosol_0] + fe3 [extracellular_0] => ADP [cytosol_0] + Phosphate [cytosol_0] + H+ [cytosol_0] + fe3 [cytosol_0]. ATP phosphohydrolase ferric ion transporting (EC 3.6.3.30, 7.2.2.e), encoded by unknown gene. Closed in the default model.
- fe3 [extracellular_0] <=> fe3 [cytosol_0]. iron (III) transport via diffusion (extracellular to periplasm), no gene assigned.
- H+ [cytosol_0] + Na+ [extracellular_0] <=> H+ [extracellular_0] + Na+ [cytosol_0]. Proton sodium antiport, encoded by fig|6666666.670881.peg.48 or (fig|6666666.670881.peg.48 and unknown gene).
- H+ [extracellular_0] + Guanosine [extracellular_0] <=> H+ [cytosol_0] + Guanosine [cytosol_0]. Guanosine ion-coupled transport, encoded by fig|6666666.670881.peg.1127.
- Cl- [cytosol_0] <=> Cl- [extracellular_0]. chlorideion transport out via diffusion, encoded by fig|6666666.670881.peg.231.
- H2O [cytosol_0] + ATP [cytosol_0] + Hg2+ [cytosol_0] <=> ADP [cytosol_0] + Phosphate [cytosol_0] + H+ [cytosol_0] + Hg2+ [extracellular_0]. Mercury (Hg+2) ABC transporter, encoded by fig|6666666.670881.peg.670 or fig|6666666.670881.peg.260.
- Phosphate [extracellular_0] + 3 Na+ [extracellular_0] <=> Phosphate [cytosol_0] + 3 Na+ [cytosol_0]. phosphate transport inout via three Na plus symporter (EC 2.A.58.-.-), encoded by fig|6666666.670881.peg.2604 or fig|6666666.670881.peg.1309.
- 0.5 O2 [cytosol_0] + 2 H+ [cytosol_0] + Menaquinol 8 [cytosol_0] => H2O [cytosol_0] + 2 H+ [extracellular_0] + Menaquinone 8 [cytosol_0]. cytochrome oxidase bd (menaquinol-8: 2 protons), encoded by fig|6666666.670881.peg.1330 or fig|6666666.670881.peg.1331 or fig|6666666.670881.peg.2549.
- H+ [extracellular_0] + HYXN [extracellular_0] <=> H+ [cytosol_0] + HYXN [cytosol_0]. Hypoxanthine ion-coupled transport, encoded by fig|6666666.670881.peg.885 or fig|6666666.670881.peg.2484.
- Sulfate [extracellular_0] + H+ [extracellular_0] <=> Sulfate [cytosol_0] + H+ [cytosol_0]. sulfate transport in via proton symport (EC 2.A.53.-.-), encoded by fig|6666666.670881.peg.2517 or fig|6666666.670881.peg.1744.
- O2 [extracellular_0] <=> O2 [cytosol_0]. O2 transport via diffusion, encoded by unknown gene.
- H+ [extracellular_0] + Uracil [extracellular_0] <=> H+ [cytosol_0] + Uracil [cytosol_0]. Uracil permease (EC 2.A.40.-.-), encoded by fig|6666666.670881.peg.716.
- K+ [extracellular_0] <=> K+ [cytosol_0]. Potassium uptake (EC 1.A.1.-.-), encoded by fig|6666666.670881.peg.1714.
- H+ [extracellular_0] + L-Malate [extracellular_0] <=> H+ [cytosol_0] + L-Malate [cytosol_0]. Maltose permease MAL31 (EC 2.A.56.-.-), encoded by fig|6666666.670881.peg.1132.
- L-Lysine [cytosol_0] + H+ [extracellular_0] <=> L-Lysine [extracellular_0] + H+ [cytosol_0]. L lysine transport out via proton antiport reversible, encoded by fig|6666666.670881.peg.237.
- CO2 [extracellular_0] <=> CO2 [cytosol_0]. CO2 transporter via diffusion, encoded by unknown gene.
- Co2+ [extracellular_0] <=> Co2+ [cytosol_0]. cobalt transport in/out via permease (no H+), encoded by unknown gene.
- K+ [cytosol_0] + Zn2+ [extracellular_0] + H+ [cytosol_0] <=> H+ [extracellular_0] + Zn2+ [cytosol_0] + K+ [extracellular_0]. ZN2t4, encoded by unknown gene.
- Mn2+ [extracellular_0] + H+ [extracellular_0] <=> Mn2+ [cytosol_0] + H+ [cytosol_0]. manganese transport in via proton symport (EC 2.A.55.-.-), encoded by unknown gene.
- Oxidized glutathione [extracellular_0] => Oxidized glutathione [cytosol_0]. oxidized glutathione irreversible uniport, encoded by unknown gene.
- L-Phenylalanine [extracellular_0] + H+ [extracellular_0] => H+ [cytosol_0] + L-Phenylalanine [cytosol_0]. PHEt6 (EC 2.A.3.1.-), encoded by unknown gene.
- ocdca [extracellular_0] + H+ [extracellular_0] => ocdca [cytosol_0] + H+ [cytosol_0]. Octadecanoate transport via proton symport, encoded by unknown gene.
- H2O [cytosol_0] + L-Methionine [extracellular_0] + ATP [cytosol_0] => Phosphate [cytosol_0] + L-Methionine [cytosol_0] + ADP [cytosol_0] + H+ [cytosol_0]. nonpolar amino acid transporting ATPase (EC 3.6.3.22), encoded by unknown gene.
- Menaquinone 7 [extracellular_0] => Menaquinone 7 [cytosol_0]. Menaquinone transport, encoded by unknown gene.
- Myristic acid [extracellular_0] + H+ [extracellular_0] => H+ [cytosol_0] + Myristic acid [cytosol_0]. Tetradecanoate transport via proton symport, encoded by unknown gene.
- H2O [cytosol_0] + ATP [cytosol_0] + L-Arginine [extracellular_0] => L-Arginine [cytosol_0] + Phosphate [cytosol_0] + ADP [cytosol_0] + H+ [cytosol_0]. ATP phosphohydrolase polar amino acid importing (EC 3.6.3.21, 3.A.1.3.-), encoded by unknown gene.
- H+ [cytosol_0] + Ca2+ [extracellular_0] <=> Ca2+ [cytosol_0] + H+ [extracellular_0]. calcium transport in/out via proton antiporter (EC 2.A.19.-.-), encoded by unknown gene.
- ATP [cytosol_0] + Putrescine [extracellular_0] + H2O [cytosol_0] => Putrescine [cytosol_0] + Phosphate [cytosol_0] + H+ [cytosol_0] + ADP [cytosol_0]. putrescine transport via ABC system (EC 3.6.3.31), encoded by unknown gene.
- ATP [cytosol_0] + H2O [cytosol_0] + H2S2O3 [extracellular_0] => H+ [cytosol_0] + ADP [cytosol_0] + Phosphate [cytosol_0] + H2S2O3 [cytosol_0]. thiosulfate transport via ABC system (EC 3.6.3.25, 7.3.2.d), encoded by unknown gene. Closed in the default model.
- H+ [extracellular_0] + L-Tyrosine [extracellular_0] => H+ [cytosol_0] + L-Tyrosine [cytosol_0]. TYRt6 (EC 2.A.3.1.-), encoded by unknown gene.
- ATP [cytosol_0] + L-Isoleucine [extracellular_0] + H2O [cytosol_0] => ADP [cytosol_0] + H+ [cytosol_0] + Phosphate [cytosol_0] + L-Isoleucine [cytosol_0]. nonpolar amino acid transporting ATPase (EC 3.6.3.22), encoded by unknown gene.
- Folate [extracellular_0] + H+ [extracellular_0] <=> H+ [cytosol_0] + Folate [cytosol_0]. folate transport via proton simport, encoded by unknown gene.
- Thiamine phosphate [extracellular_0] + H+ [extracellular_0] => H+ [cytosol_0] + Thiamine phosphate [cytosol_0]. Trimetaphosphate transport in via proton symport, encoded by unknown gene.
- 4-Hydroxybenzoate [extracellular_0] + H+ [extracellular_0] => 4-Hydroxybenzoate [cytosol_0] + H+ [cytosol_0]. 4-Hydroxybenzoate transport via proton symport, encoded by unknown gene.
- Riboflavin [extracellular_0] + H+ [extracellular_0] => H+ [cytosol_0] + Riboflavin [cytosol_0]. riboflavin transport in via proton symport, encoded by unknown gene.
- Spermidine [extracellular_0] + ATP [cytosol_0] + H2O [cytosol_0] => H+ [cytosol_0] + ADP [cytosol_0] + Phosphate [cytosol_0] + Spermidine [cytosol_0]. spermidine transport via ABC system (EC 3.6.3.31), encoded by unknown gene. Closed in the default model.
- N2 [extracellular_0] <=> N2 [cytosol_0]. Nitrogen exchange, diffusion, encoded by unknown gene.
- ATP [cytosol_0] + Heme [extracellular_0] + H2O [cytosol_0] => Phosphate [cytosol_0] + H+ [cytosol_0] + ADP [cytosol_0] + Heme [cytosol_0]. Heme transport via ABC system, encoded by unknown gene.
- 4-Hydroxy-benzylalcohol [cytosol_0] => 4-Hydroxy-benzylalcohol [extracellular_0]. transport of 4-hydroxybenzyl alcohol [extraorganism-cytosol](passive), encoded by unknown gene.
- Biomass [cytosol_0] => Biomass [extracellular_0]. EX Biomass, no gene assigned.
- Pectin [extracellular_0] + H+ [extracellular_0] => Pectin [cytosol_0] + H+ [cytosol_0]. Pectin transport in via proton symport, no gene assigned.
- Glycolaldehyde [cytosol_0] <=> Glycolaldehyde [extracellular_0]. Glycoaldehydye reversible transport, no gene assigned.
- Acetate [cytosol_0] + H+ [cytosol_0] <=> Acetate [extracellular_0] + H+ [extracellular_0]. acetate reversible transport via proton symport (EC 2.A.1.13.-), no gene assigned.
- Propionate [cytosol_0] + H+ [cytosol_0] <=> Propionate [extracellular_0] + H+ [extracellular_0]. propionate transport in via proton symport (EC 2.A.20.-.-), no gene assigned.
- ACP [extracellular_0] => ACP [cytosol_0]. rxn_ACP_TRANS_2, no gene assigned.
- Formate [extracellular_0] <=> Formate [cytosol_0]. cpd00047 c0 TRANSPORTER, no gene assigned.
- H2S [extracellular_0] <=> H2S [cytosol_0]. cpd00239 c0 TRANSPORTER, no gene assigned.
- H2O [cytosol_0] + ATP [cytosol_0] + Cu2+ [extracellular_0] => ADP [cytosol_0] + Phosphate [cytosol_0] + Cu2+ [cytosol_0] + H+ [cytosol_0]. Copper transport via ABC system, encoded by fig|6666666.670881.peg.670 or fig|6666666.670881.peg.260.
- H2O [cytosol_0] + ATP [cytosol_0] + Cu2+ [cytosol_0] => ADP [cytosol_0] + Phosphate [cytosol_0] + Cu2+ [extracellular_0] + H+ [cytosol_0]. Copper transporting ATPase (EC 3.6.3.-, 3.6.3.4, 3.A.3.-.-), encoded by fig|6666666.670881.peg.670 or fig|6666666.670881.peg.260.

Subsystem: Transport